One subsystem of AGORA2 Bacillus licheniformis ATCC 14580, a genome-scale metabolic model of Bacillus licheniformis ATCC 14580, version 2.01: 6 reactions and 4 genes.

1. Oxaloacetate Decarboxylase, EC 1.1.1.38, 1.1.1.40, 4.1.1.-, 4.1.1.3
   H+ + Oxaloacetate => CO2 + Pyruvate  (cytosol)
   Genes: g.649.peg.3768

2. Propanoate:CoA ligase (AMP-forming) irreversible
   ATP + H+ + Propionate => Propinol adenylate + Diphosphate  (cytosol)
   Genes: g.649.peg.2268

3. Propinol Adenylate:Coa Ligase (AMP-Forming) Ec:6.2.1.17 Ec:6.2.1.1
   Propinol adenylate + CoA <=> AMP + H+ + Propanoyl-CoA  (cytosol)
   Genes: g.649.peg.2268

4. ATP:(R)-Glycerate 3-Phosphotransferase Ec:2.7.1.31
   ATP + D-glycerate => 3-Phospho-D-glycerate + ADP + H+  (cytosol)
   Genes: g.649.peg.738

5. Isocitrate:NADP+ Oxidoreductase (Decarboxylating) Ec:1.1.1.42
   Isocitrate + NADP+ <=> oxalatosuccinate(3-) + H+ + NADPH  (cytosol)
   Genes: g.649.peg.2406

6. Oxalosuccinate:NADP+ Oxidoreductase (Decarboxylating) Ec:1.1.1.42
   oxalatosuccinate(3-) + H+ => 2-Oxoglutarate + CO2  (cytosol)
   Genes: g.649.peg.2406

Genes: g.649.peg.3768, g.649.peg.2406, g.649.peg.2268, g.649.peg.738

Subsystem: Unassigned